One subsystem of AGORA2 Parabacteroides goldsteinii ERR2230163, a genome-scale metabolic model of Parabacteroides goldsteinii ERR2230163, version 2.01: 11 reactions and 10 genes.
Reactions are grouped by the subsystem they have in other AGORA2 strains.

1. arabinose-5-phosphate isomerase, EC 5.3.1.13
   D-ribulose 5-phosphate(2-) <=> D-Arabinose 5-phosphate  (cytoplasm)
   Genes: ERR2230163.contigs.RAST.CDS.1309

2. L-arabinitol:NADP oxidoreductase, EC 1.1.1.21
   L-arabinitol + NADP+ <=> L-arabinose + H+ + NADPH  (cytoplasm)
   Genes: ERR2230163.contigs.RAST.CDS.3046

3. altronate hydrolase, EC 4.2.1.7
   D-Altronate => 2-Dehydro-3-deoxy-D-gluconate + H2O  (cytoplasm)
   Genes: ERR2230163.contigs.RAST.CDS.2392

4. 2-dehydro-3-deoxygluconokinase, EC 2.7.1.178, 2.7.1.45
   2-Dehydro-3-deoxy-D-gluconate + ATP => 2-Dehydro-3-deoxy-D-gluconate 6-phosphate + ADP + H+  (cytoplasm)
   Genes: ERR2230163.contigs.RAST.CDS.4943

5. glucuronate isomerase (D-glucuronate), EC 5.3.1.12
   D-glucuronate <=> D-Fructuronate  (cytoplasm)
   Genes: ERR2230163.contigs.RAST.CDS.4941

6. Mannonate oxidoreductase, EC 1.1.1.57
   D-Mannonate + NAD+ <=> D-Fructuronate + H+ + NADH  (cytoplasm)
   Genes: ERR2230163.contigs.RAST.CDS.375

7. glucuronate isomerase (D-galacturonate), EC 5.3.1.12
   D-Galacturonate <=> D-Tagaturonate  (cytoplasm)
   Genes: ERR2230163.contigs.RAST.CDS.4941

8. tagaturonate reductase, EC 1.1.1.58
   D-Altronate + NAD+ <=> H+ + NADH + D-Tagaturonate  (cytoplasm)
   Genes: ERR2230163.contigs.RAST.CDS.2393

9. D-mannonate hydrolyase, EC 4.2.1.8
   D-Mannonate => 2-Dehydro-3-deoxy-D-gluconate + H2O  (cytoplasm)
   Genes: ERR2230163.contigs.RAST.CDS.376

10. Rhamnulokinase, EC 2.7.1.5
   ATP + L-xylulose <=> ADP + H+ + L-Xylulose 1-phosphate  (cytoplasm)
   Genes: ERR2230163.contigs.RAST.CDS.275

11. xylose isomerase, EC 5.3.1.5
   aldehydo-D-xylose <=> D-xylulose  (cytoplasm)
   Genes: ERR2230163.contigs.RAST.CDS.3273

Subsystem: Pentose and glucuronate interconversions